# Biosynthesis of various siderophores - Acinetobacter sp. DUT-2
KEGG pathway acw00975
Organism: Acinetobacter sp. DUT-2 (Prokaryotes > Bacteria > other Gammaproteobacteria > Acinetobacter)
Genes are placed on KEGG's reference pathway by orthology. The organism may not use every step.
Only part of this genome's gene assignments is listed here.
Class: Metabolism > Biosynthesis of other secondary metabolites

## Reactions
* O-Phospho-L-serine => N-[(2S)-2-Amino-2-carboxyethyl]-L-glutamate. O-Phospho-L-serine + L-Glutamate <=> N-[(2S)-2-Amino-2-carboxyethyl]-L-glutamate + Orthophosphate (R11705, EC 2.5.1.140). Catalysed by N-(2-amino-2-carboxyethyl)-L-glutamate synthase: A0J50_07105.
* N-[(2S)-2-Amino-2-carboxyethyl]-L-glutamate => L-2,3-Diaminopropanoate. N-[(2S)-2-Amino-2-carboxyethyl]-L-glutamate + NAD+ + H2O <=> 2-Oxoglutarate + L-2,3-Diaminopropanoate + NADH + H+ (R11655, EC 1.5.1.51). Catalysed by N-[(2S)-2-amino-2-carboxyethyl]-L-glutamate dehydrogenase: A0J50_07100.
* Links L-Aspartate 4-semialdehyde and L-2,4-Diaminobutanoate. L-Glutamate + L-Aspartate 4-semialdehyde <=> 2-Oxoglutarate + L-2,4-Diaminobutanoate (R06977, EC 2.6.1.76). Catalysed by diaminobutyrate-2-oxoglutarate transaminase: A0J50_04915.
* Links L-2,4-Diaminobutanoate and 1,3-Diaminopropane. L-2,4-Diaminobutanoate <=> 1,3-Diaminopropane + CO2 (R07650, EC 4.1.1.86). Catalysed by L-2,4-diaminobutyrate decarboxylase: A0J50_04920.

## Other genes on the map
* A0J50_07095: siderophore biosynthesis protein [K23375; EC 6.3.2.56, 6.3.2.-]
